One subsystem of KBase model GCF_000023105.1, a genome-scale metabolic model of Beutenbergia cavernae DSM 12333: 13 reactions and 8 genes.
The model file names no subsystems; reactions are grouped by the subsystem or pathway that their identifiers have in BiGG, VMH, KEGG or MetaCyc, so a group may be only a fragment of its pathway.

reaction | equation | compartment | EC | gene rule | PMID
chorismate:L-glutamine aminotransferase | L-Glutamine + Chorismate ⇌ L-Glutamate + ADC | cytosol | 2.6.1.85 | BCAV_RS00130 or BCAV_RS00130 | -
7,8-dihydropteroate:L-glutamate ligase (ADP-forming) | ATP + L-Glutamate + Dihydropteroate → ADP + Phosphate + H+ + Dihydrofolate | cytosol | 6.3.2.12, 6.3.2.17 | BCAV_RS12920 | -
Tetrahydrofolate:L-glutamate gamma-ligase (ADP-forming) | ATP + L-Glutamate + Tetrahydrofolate → ADP + Phosphate + H+ + THF-L-glutamate | cytosol | 6.3.2.17 | BCAV_RS12920 | -
4-amino-4-deoxychorismate pyruvate-lyase | ADC → Pyruvate + H+ + ABEE | cytosol | 4.1.3.38 | BCAV_RS09980 | -
2-amino-4-hydroxy-6-hydroxymethyl-7,8-dihydropteridine-diphosphate:4-aminobenzoate 2-amino-4-hydroxydihydropteridine-6-methenyltransferase | ABEE + 2-Amino-4-hydroxy-6-hydroxymethyl-7-8-dihydropteridinediphosphate → PPi + H+ + Dihydropteroate | cytosol | 2.5.1.15 | BCAV_RS03540 | -
2-amino-4-hydroxy-6-hydroxymethyl-7,8-dihydropteridine:4-aminobenzoate 2-amino-4-hydroxydihydropteridine-6-methenyltransferase | ABEE + 6-hydroxymethyl dihydropterin ⇌ H2O + Dihydropteroate | cytosol | 2.5.1.15 | BCAV_RS03540 | -
GTP 8,9-hydrolase | H2O + GTP → Formamidopyrimidine nucleoside triphosphate | cytosol | 3.5.4.16 | BCAV_RS03535 | -
formamidopyrimidine nucleoside triphosphate amidohydrolase | H2O + Formamidopyrimidine nucleoside triphosphate ⇌ Formate + H+ + 2,5-Diaminopyrimidine nucleoside triphosphate | cytosol | 3.5.4.16 | BCAV_RS03535 | -
2,5-Diaminopyrimidine nucleoside triphosphate mutase | 2,5-Diaminopyrimidine nucleoside triphosphate ⇌ 2,5-Diamino-6-(5'-triphosphoryl-3',4'-trihydroxy-2'-oxopentyl)- amino-4-oxopyrimidine | cytosol | 3.5.4.16 | BCAV_RS03535 | -
2-Amino-4-hydroxy-6-(erythro-1,2,3-trihydroxypropyl) dihydropteridine triphosphate hydrolase | 2,5-Diamino-6-(5'-triphosphoryl-3',4'-trihydroxy-2'-oxopentyl)- amino-4-oxopyrimidine → H2O + 7,8-Dihydroneopterin 3'-triphosphate | cytosol | 3.5.4.16 | BCAV_RS03535 | -
2-Amino-4-hydroxy-6-(erythro-1,2,3-trihydroxypropyl) dihydropteridine triphosphate phosphohydrolase (alkaline optimum) | 3 H2O + 7,8-Dihydroneopterin 3'-triphosphate → 3 Phosphate + 3 H+ + Dihydroneopterin | cytosol | 3.1.3.1 | BCAV_RS20025 and BCAV_RS18565 | -
2-amino-4-hydroxy-6-(D-erythro-1,2,3-trihydroxypropyl)-7,8-dihydropteridine glycolaldehyde-lyase | Dihydroneopterin ⇌ Glycolaldehyde + 6-hydroxymethyl dihydropterin | cytosol | 4.1.2.25 | BCAV_RS03545 | -
ATP:2-amino-4-hydroxy-6-hydroxymethyl-7,8-dihydropteridine 6'-pyrophosphotransferase | ATP + 6-hydroxymethyl dihydropterin ⇌ AMP + H+ + 2-Amino-4-hydroxy-6-hydroxymethyl-7-8-dihydropteridinediphosphate | cytosol | 2.7.6.3 | BCAV_RS03545 | -

Subsystem: Folate biosynthesis